Glycerolipid metabolism - Streptomyces sp. PAMC 26508
KEGG pathway strp00561
Organism: Streptomyces sp. PAMC 26508 (Prokaryotes > Bacteria > Actinomycetota > Streptomyces)
Projected from a reference pathway through KEGG orthologs, so not all of it need apply to this organism.
Class: Metabolism > Lipid metabolism

[Reactions]
* 1-Acyl-sn-glycerol 3-phosphate => Phosphatidate. Phosphatidate + CoA <=> 1-Acyl-sn-glycerol 3-phosphate + Acyl-CoA (R02241, EC 2.3.1.51). Catalysed by 1-acyl-sn-glycerol-3-phosphate acyltransferase: F750_0983, F750_1364, F750_1609, F750_1985.
* 1,2-Diacyl-sn-glycerol => Triacylglycerol. Triacylglycerol + CoA <=> 1,2-Diacyl-sn-glycerol + Acyl-CoA (R02251, EC 2.3.1.20). Catalysed by wax synthase / diacylglycerol O-acyltransferase: F750_6559.
* sn-Glycerol 3-phosphate => Glycerol. sn-Glycerol 3-phosphate + H2O <=> Glycerol + Orthophosphate (R00841, EC 3.1.3.21). Catalysed by glycerol-1-phosphatase: F750_1645.
* Glycerol => sn-Glycerol 3-phosphate. ATP + Glycerol <=> ADP + sn-Glycerol 3-phosphate (R00847, EC 2.7.1.30). Catalysed by glycerol kinase: F750_1458, F750_6687.
* 1,2-Diacyl-sn-glycerol => Phosphatidate. ATP + 1,2-Diacyl-sn-glycerol <=> ADP + Phosphatidate (R02240, EC 2.7.1.107). Catalysed by diacylglycerol kinase (ATP): F750_1429.
* Digalactosyl-diacylglycerol => 1,2-Diacyl-3-beta-D-galactosyl-sn-glycerol. Digalactosyl-diacylglycerol + H2O <=> 1,2-Diacyl-3-beta-D-galactosyl-sn-glycerol + D-Galactose (R04470, EC 3.2.1.22). Catalysed by alpha-galactosidase: F750_6950.
* Glycerone => Glycerone phosphate. Phosphoenolpyruvate + Glycerone <=> Pyruvate + Glycerone phosphate (R01012, EC 2.7.1.121). Catalysed by phosphoenolpyruvate---glycerone phosphotransferase subunit DhaK: dhaK (F750_0619); phosphoenolpyruvate---glycerone phosphotransferase subunit DhaL: dhaL (F750_0620); phosphoenolpyruvate---glycerone phosphotransferase subunit DhaM: dhaM (F750_0621).
* D-Glyceraldehyde <=> D-Glycerate. D-Glyceraldehyde + NAD+ + H2O <=> D-Glycerate + NADH + H+ (R01752, EC 1.2.1.3). Catalysed by aldehyde dehydrogenase (NAD+): F750_1218, F750_1517, F750_3121, F750_3282, F750_4457.
* D-Glycerate => 2-Phospho-D-glycerate. D-Glycerate + ATP <=> 2-Phospho-D-glycerate + ADP (R08572, EC 2.7.1.165). Catalysed by glycerate 2-kinase: F750_5933.
* Glycerol <=> D-Glyceraldehyde. Glycerol + NADP+ <=> D-Glyceraldehyde + NADPH + H+ (R01041, EC 1.1.1.2). Catalysed by alcohol dehydrogenase (NADP+): F750_6618.

[Compounds on the reference map, across all species]
UDP-glucose; Acyl-CoA; sn-Glycerol 3-phosphate; D-Glucose 1-phosphate; Glycerone phosphate; Glycerol; Fatty acid; Acyl-[acyl-carrier protein]; Glycerone; 3-Phospho-D-glycerate; D-Glycerate; Phosphatidate; Triacylglycerol; D-Glyceraldehyde; 2-Phospho-D-glycerate; 1,2-Diacyl-sn-glycerol; 1-Acyl-sn-glycerol 3-phosphate; 3-Hydroxypropanal; 1-Acylglycerol; Acyl phosphate; Propane-1,3-diol; 1,2-Diacyl-3-beta-D-galactosyl-sn-glycerol; 3-D-Glucosyl-1,2-diacylglycerol; 2-Acyl-3-O-(beta-D-galactosyl)-sn-glycerol; 1,2-Diacyl-3-[3-(alpha-D-N-acetylneuraminyl)-beta-D-galactosyl]-sn-glycerol; 3-beta-D-Galactosyl-sn-glycerol; Digalactosyl-diacylglycerol; Acyl1-monogalactosyl-diacylglycerol; Diglucosyldiacylglycerol; Glycerophosphoglycoglycerolipid; Lipoteichoic acid; 1,2-Diacyl-3-alpha-D-glucosyl-sn-glycerol; alpha-Kojibiosyldiacylglycerol; UDP-6-sulfoquinovose; Sulfoquinovosyldiacylglycerol; Glycerophosphoglycoglycerolipid; Lipoteichoic acid; 1,2-Diacyl-3-O-[beta-D-galactosyl-(1->6)-beta-D-galactosyl]-sn-glycerol

[Related pathways]
* Glycolysis / Gluconeogenesis; Fatty acid degradation; Glycerophospholipid metabolism
